Pseudomonas_A_stutzeri_MAG_01_testmultiplegenomes (TheMEMOLab/SalmonMicrobialGenomeAtlas_SMGA): genome-scale metabolic model of an organism or community that the file does not name
File Pseudomonas_A_stutzeri_MAG_01_testmultiplegenomes.mat in the GitHub repository TheMEMOLab/SalmonMicrobialGenomeAtlas_SMGA.
Created by DEMETER, Molecular Systems Physiology group

The model has 1317 reactions, 1161 metabolites and 1040 genes. Metabolites by compartment: cytosol 1048, extracellular space 113.

Subsystems (reactions, genes):
- Glycerophospholipid metabolism: 149, 20
- Transport, extracellular: 131, 152
- Exchange/demand reaction: 120, 98
- Fatty acid synthesis: 102, 31
- Nucleotide interconversion: 71, 45
- Cell wall biosynthesis: 33, 33
- Valine, leucine, and isoleucine metabolism: 31, 35
- Lipopolysaccharide biosynthesis: 30, 20
- Arginine and proline metabolism: 27, 32
- Glycolysis/gluconeogenesis: 26, 38
- Folate metabolism: 23, 24
- Reactions with no subsystem: 23, 46
- Fatty acid oxidation: 22, 14
- Pentose phosphate pathway: 22, 31
- Methionine and cysteine metabolism: 21, 27
- Glycine, serine, alanine, and threonine metabolism: 21, 41
- NAD metabolism: 21, 20
- Citric acid cycle: 20, 19
- Ubiquinone and other terpenoid-quinone biosynthesis: 19, 8
- Vitamin B12 metabolism: 19, 16
- Peptide metabolism: 18, 3
- Starch and sucrose metabolism: 18, 12
- Pyruvate metabolism: 16, 30
- Terpenoid backbone biosynthesis: 16, 9
- Purine catabolism: 14, 16
- Purine synthesis: 14, 13
- Benzoate degradation: 13, 24
- Pyrimidine catabolism: 13, 12
- Phenylalanine metabolism: 13, 19
- Glyoxylate and dicarboxylate metabolism: 13, 30
- Vitamin B2 metabolism: 12, 13
- Lysine metabolism: 12, 10
- Histidine metabolism: 12, 20
- CoA synthesis: 11, 9
- Vitamin B6 metabolism: 10, 9
- Glutamate metabolism: 10, 20
- Tryptophan metabolism: 10, 13
- Fructose and mannose metabolism: 10, 9
- Butanoate metabolism: 9, 21
- Alanine and aspartate metabolism: 9, 14
- Thiamine metabolism: 9, 5
- Heme synthesis: 9, 8
- Tyrosine metabolism: 8, 12
- Glutathione metabolism: 8, 11
- Pyrimidine synthesis: 8, 9
- Urea cycle: 7, 16
- Aminosugar metabolism: 7, 9
- Sulfur metabolism: 7, 14
- Propanoate metabolism: 6, 10
- Nitrogen metabolism: 6, 7
- Beta-alanine metabolism: 5, 9
- Nucleotide salvage pathway: 4, 4
- Biotin metabolism: 4, 6
- Ascorbate and aldarate metabolism: 4, 4
- Tetrahydrobiopterin metabolism: 4, 4
- Pentose and glucuronate interconversions: 3, 3
- Oxidative phosphorylation: 3, 4
- Cholesterol metabolism: 3, 2
- Others: 3, 7
- Inositol phosphate metabolism: 3, 2
- ROS detoxification: 3, 9
- Unassigned: 3, 3
- Methane metabolism: 2, 2
- Nucleotide sugar metabolism: 2, 2
- Galactose metabolism: 2, 4
- Selenoamino acid metabolism: 2, 2
- Aminobenzoate degradation: 1, 2
- Caprolactam degradation: 1, 2
- Miscellaneous: 1, 2
- Inorganic ion metabolism: 1, 5
- Geraniol degradation: 1, 1
- Biosynthesis of siderophore group nonribosomal peptides: 1, 4
- Squalene and cholesterol synthesis: 1, 1
- Lipoate metabolism: 1, 1